One subsystem of Homo sapiens (carrascomj/notebooks), a genome-scale metabolic model of Homo sapiens: 19 reactions and 51 genes.

1. Guanylate cyclase, EC 4.6.1.1, 4.6.1.2
   GTP -> 3',5'-Cyclic GMP + Diphosphate  (cytosol)
   Genes: NPR2 [Npr2_AT2] or Gucy1A3B3_AT1 or GUCY2F [Gucy2F_AT1] or Gucy1A2B2_AT1 or GUCY2D [Gucy2D_AT1] or Gucy1A2B3_AT1 or Gucy1A3B2_AT1 or NPR2 [Npr2_AT1] or GUCY2C [Gucy2C_AT1] or NPR1 [Npr1_AT1]

2. Adenylate kinase, EC 2.7.4.3
   AMP + ATP <-> 2 ADP  (cytosol)
   Genes: AK1 [Ak1_AT1]

3. Adenylate cyclase, EC 4.6.1.1
   ATP -> CAMP + Diphosphate  (cytosol)
   Genes: ADCY8 [Adcy8_AT1] or ADCY3 [Adcy3_AT1] or ADCY7 [Adcy7_AT1] or ADCY5 [Adcy5_AT1] or ADCY6 [Adcy6_AT2] or ADCY6 [Adcy6_AT1] or ADCY4 [Adcy4_AT1] or ADCY2 [Adcy2_AT1] or ADCY1 [Adcy1_AT1] or ADCY9 [Adcy9_AT1]

4. 3',5'-cyclic-nucleotide phosphodiesterase, EC 3.1.4.17, 3.1.4.53
   CAMP + H2O -> AMP + H+  (cytosol)
   Genes: PDE8A [Pde8a_AT4] or PDE4D [Pde4D_AT1] or PDE10A or PDE4A [Pde4A_AT1] or PDE8B [Pde8b_AT1] or PDE3B [Pde3B_AT2] or PDE2A [Pde2A_AT1] or PDE4C [Pde4C_AT1] or PDE8A [Pde8a_AT1] or PDE7A [Pde7A_AT2] or PDE8A [Pde8a_AT3] or PDE8A [Pde8a_AT5] or PDE8A [Pde8a_AT2] or PDE11A [Pde11A_AT1] or PDE1C [Pde1C_AT1] or PDE4B [Pde4B_AT1] or PDE3A [Pde3A_AT1] or PDE7A [Pde7A_AT1] or PDE7B [Pde7B_AT1] or PDE1A [Pde1A_AT2] or PDE1B [Pde1B_AT1] or PDE1A [Pde1A_AT1] or PDE3B [Pde3B_AT1]

5. Adenosine monophosphate deaminase, EC 3.5.4.17, 3.5.4.6
   AMP + H2O + H+ -> IMP + Ammonium  (cytosol)
   Genes: AMPD3 [AmpD3_AT1]

6. IMP dehydrogenase, EC 1.1.1.205
   H2O + IMP + NAD+ -> H+ + NADH + Xanthosine 5'-phosphate  (cytosol)
   Genes: IMPDH2 [ImpDH2_AT1] or IMPDH1 [ImpDH1_AT1] or IMPDH1 [ImpDH1_AT2]

7. GMP synthase, EC 6.3.5.2
   ATP + L-Glutamine + H2O + Xanthosine 5'-phosphate -> AMP + L-Glutamate + GMP + 2 H+ + Diphosphate  (cytosol)
   Genes: GMPS [Gmps_AT1]

8. GMP reductase, EC 1.7.1.7
   GMP + 2 H+ + NADPH -> IMP + NADP+ + Ammonium  (cytosol)
   Genes: GMPR [GmpR_AT1]

9. 5'-nucleotidase (GMP), EC 3.1.3.5
   GMP + H2O -> Guanosine + Phosphate  (cytosol)
   Genes: NT5C2 [Nt5C2_AT1]

10. Guanylate kinase (GMP:ATP), EC 2.7.4.8
   ATP + GMP <-> ADP + GDP  (cytosol)
   Genes: GUK1 [Guk1_AT1]

11. Ap4A hydrolase, asymmetrically, EC 3.6.1.17, 3.6.1.61
   P1,P4-Bis(5'-adenosyl) tetraphosphate + H2O -> AMP + ATP + 2 H+  (cytosol)
   Genes: NUDT2 [NudT2_AT1] or NUDT2 [NudT2_AT2] or NUDT2 [NudT2_AT3]

12. Nucleoside-diphosphate kinase (ATP:GDP), EC 2.7.4.6
   ATP + GDP <-> ADP + GTP  (cytosol)
   Genes: NME6 [NME6_AT1] or NME3 [NME3_AT1] or NME12_AT2 or NME12_AT1 or NME7 [NME7_AT2] or NME7 [NME7_AT1]

13. Nucleoside-diphosphate kinase (ATP:UDP), EC 2.7.4.6
   ATP + UDP <-> ADP + UTP  (cytosol)
   Genes: NME12_AT2 or NME7 [NME7_AT2] or NME3 [NME3_AT1] or NME6 [NME6_AT1] or NME7 [NME7_AT1] or NME12_AT1

14. UMP kinase, EC 2.7.4.14, 2.7.4.22, 2.7.4.4
   ATP + UMP <-> ADP + UDP  (cytosol)
   Genes: CMPK1 [UmpK_AT1]

15. 5'-nucleotidase (AMP), EC 3.1.3.5
   AMP + H2O -> Adenosine + Phosphate  (cytosol)
   Genes: NT5C2 [Nt5C2_AT1]

16. Adenosine kinase, EC 2.7.1.20, 2.7.1.74
   Adenosine + ATP -> ADP + AMP + H+  (cytosol)
   Genes: ADK [Adk_AT2] or ADK [Adk_AT1]

17. Purine-nucleoside phosphorylase (Adenosine), EC 2.4.2.1
   Adenosine + Phosphate <-> Adenine + Alpha-D-Ribose 1-phosphate  (cytosol)
   Genes: PNP [Np_AT1]

18. Cytidylate kinase (CMP), EC 2.7.4.14, 2.7.4.25
   ATP + CMP <-> ADP + CDP  (cytosol)
   Genes: CMPK1 [UmpK_AT1]

19. Nucleoside-diphosphate kinase (ATP:CDP), EC 2.7.4.6
   ATP + CDP <-> ADP + CTP  (cytosol)
   Genes: NME6 [NME6_AT1] or NME3 [NME3_AT1] or NME7 [NME7_AT2] or NME7 [NME7_AT1] or NME12_AT2 or NME12_AT1

Subsystem: Nucleotides